Metabolic pathways - Saccharolobus islandicus M.14.25 (part 5 of 5)
KEGG pathway sia01100
Organism: Saccharolobus islandicus M.14.25 (Prokaryotes > Archaea > Thermoproteota > Saccharolobus)
Derived from the reference map by orthology, which does not show that the pathway is active here.

Further reactions
- CDP <=> CMP. ATP + CMP <=> ADP + CDP (R00512, EC 2.7.4.25). Catalysed by CMP/dCMP kinase: M1425_1447.
- dCTP <=> dUTP. dCTP + H2O <=> dUTP + Ammonia (R02325, EC 3.5.4.13). Catalysed by dCTP deaminase: M1425_1944, M1425_2398.
- dUDP <=> dUMP. ATP + dUMP <=> ADP + dUDP (R02098, EC 2.7.4.9). Catalysed by dTMP kinase: M1425_0366, M1425_0367, M1425_1360.
- L-Serine <=> 5,10-Methylenetetrahydromethanopterin. L-Serine + 5,6,7,8-Tetrahydromethanopterin <=> 5,10-Methylenetetrahydromethanopterin + Glycine + H2O (R09099, EC 2.1.2.1). Catalysed by glycine hydroxymethyltransferase: M1425_1583.
- Heme <=> Heme O. Heme + H2O + trans,trans-Farnesyl diphosphate <=> Heme O + Diphosphate (R07411, EC 2.5.1.141). Catalysed by heme o synthase: M1425_1480.
- Hydroxyproline <=> L-1-Pyrroline-3-hydroxy-5-carboxylate. Hydroxyproline + NAD+ <=> L-1-Pyrroline-3-hydroxy-5-carboxylate + NADH + H+ (R03291, EC 1.5.1.2). Catalysed by pyrroline-5-carboxylate reductase: M1425_1612.
- Hydroxyproline <=> L-1-Pyrroline-3-hydroxy-5-carboxylate. Hydroxyproline + NADP+ <=> L-1-Pyrroline-3-hydroxy-5-carboxylate + NADPH + H+ (R03293, EC 1.5.1.2). Catalysed by pyrroline-5-carboxylate reductase: M1425_1612.
- alpha-D-Ribose 1-phosphate <=> D-Ribose 5-phosphate (R01057, EC 5.4.2.2). Catalysed by phosphomannomutase / phosphoglucomutase: M1425_1927.
- UMP <=> Uracil. UMP + Diphosphate <=> Uracil + 5-Phospho-alpha-D-ribose 1-diphosphate (R00966, EC 2.4.2.9). Catalysed by uracil phosphoribosyltransferase: M1425_1905.
- Riboflavin <=> FMN. CTP + Riboflavin <=> CDP + FMN (R08574, EC 2.7.1.161). Catalysed by riboflavin kinase, archaea type: M1425_1271.
- Thiamin diphosphate <=> Thiamin monophosphate. Thiamin diphosphate + H2O <=> Thiamin monophosphate + Orthophosphate (R00615, EC 3.6.1.15). Catalysed by nucleoside-triphosphatase: M1425_2788.
- Thiamin diphosphate <=> Thiamin triphosphate. Thiamin diphosphate + ADP <=> Thiamin triphosphate + AMP (R11319, EC 2.7.4.3). Catalysed by adenylate kinase: M1425_1444.
- Inositol 1-phosphate <=> myo-Inositol. Inositol 1-phosphate + H2O <=> myo-Inositol + Orthophosphate (R01185, EC 3.1.3.25). Catalysed by myo-inositol-1(or 4)-monophosphatase: M1425_0210.
- Links Menaquinol and Menaquinone. 2 Menaquinol + Oxygen + n H+ <=> 2 Menaquinone + 2 H2O + n H+ (R09492, EC 7.1.1.5). Catalysed by cytochrome aa3-600 menaquinol oxidase subunit II: M1425_2382.
- Menaquinone <=> Menaquinol. Menaquinone + H+ + NADH <=> Menaquinol + NAD+ (R02964, EC 1.6.5.2). Catalysed by NAD(P)H dehydrogenase (quinone): M1425_2215.
- 2-Polyprenyl-6-methoxy-1,4-benzoquinone <=> 2-Polyprenyl-3-methyl-6-methoxy-1,4-benzoquinone. 2-Polyprenyl-6-methoxy-1,4-benzoquinone + S-Adenosyl-L-methionine <=> 2-Polyprenyl-3-methyl-6-methoxy-1,4-benzoquinone + S-Adenosyl-L-homocysteine (R08774). Catalysed by demethylmenaquinone methyltransferase / 2-methoxy-6-polyprenyl-1,4-benzoquinol methylase: M1425_0738.
- Sucrose <=> D-Glucose + D-Fructose. Sucrose + H2O <=> D-Fructose + D-Glucose (R00801, EC 3.2.1.20). Catalysed by alpha-glucosidase: M1425_2307.
- D-Glucose + ADP-glucose <=> alpha,alpha-Trehalose. ADP-glucose + D-Glucose <=> alpha,alpha-Trehalose + ADP (R08946, EC 2.4.1.245). Catalysed by trehalose synthase: M1425_2703.
- alpha,alpha-Trehalose <=> D-Glucose. alpha,alpha-Trehalose + H2O <=> 2 D-Glucose (R00010, EC 3.2.1.28). Catalysed by alpha,alpha-trehalase: M1425_2571, M1425_2582.
- Cellobiose <=> D-Glucose. Cellobiose + H2O <=> 2 D-Glucose (R00306, EC 3.2.1.21). Catalysed by beta-glucosidase: M1425_2322.
- Cellodextrin <=> Cellobiose. Cellodextrin + (n-2) H2O <=> (n-2) D-Glucose + Cellobiose (R02887, EC 3.2.1.21). Catalysed by beta-glucosidase: M1425_2322.
- beta-D-Glucoside <=> D-Glucose. beta-D-Glucoside + H2O <=> D-Glucose + ROH (R03527, EC 3.2.1.21). Catalysed by beta-glucosidase: M1425_2322.
- UDP-glucose <=> alpha,alpha-Trehalose. UDP-glucose + D-Glucose <=> alpha,alpha-Trehalose + UDP (R11306, EC 2.4.1.245). Catalysed by trehalose synthase: M1425_2703.
- D-Glucarate <=> 5-Dehydro-4-deoxy-D-glucarate. D-Glucarate <=> 5-Dehydro-4-deoxy-D-glucarate + H2O (R02752, EC 4.2.1.40). Catalysed by glucarate dehydratase: M1425_2333.
- D-Glucarate <=> 2-Dehydro-3-deoxy-D-glucarate. D-Glucarate <=> 2-Dehydro-3-deoxy-D-glucarate + H2O (R08056, EC 4.2.1.40). Catalysed by glucarate dehydratase: M1425_2333.
- O-Succinyl-L-homoserine <=> 2-Oxobutanoate. O-Succinyl-L-homoserine + H2O <=> 2-Oxobutanoate + Succinate + Ammonia (R00999, EC 2.5.1.48). Catalysed by cystathionine gamma-synthase: M1425_0165.
- O-Succinyl-L-homoserine <=> L-Homocysteine. O-Succinyl-L-homoserine + Hydrogen sulfide <=> L-Homocysteine + Succinate (R01288, EC 2.5.1.48). Catalysed by cystathionine gamma-synthase: M1425_0165.
- Adenosyl cobyrinate hexaamide <=> Adenosyl cobinamide. Adenosyl cobyrinate hexaamide + (R)-1-Aminopropan-2-ol <=> Adenosyl cobinamide + H2O (R05226, EC 3.5.1.90). Catalysed by adenosylcobinamide hydrolase: M1425_0519.
- (Indol-3-yl)acetamide <=> Indole-3-acetate. (Indol-3-yl)acetamide + H2O <=> Indole-3-acetate + Ammonia (R03096, EC 3.5.1.4). Catalysed by amidase: M1425_0352.
- Phenylacetyl-CoA <=> Phenylacetic acid. Phenylacetyl-CoA + H2O <=> Phenylacetic acid + CoA (R09840, EC 3.1.2.-). Catalysed by acyl-CoA thioesterase: M1425_2690.
- 3-Oxoadipate <=> 2-Maleylacetate. 3-Oxoadipate + NAD+ <=> 2-Maleylacetate + NADH + H+ (R02988, EC 1.3.1.32). Catalysed by maleylacetate reductase: M1425_0282.
- 3-Oxoadipate <=> 2-Maleylacetate. 3-Oxoadipate + NADP+ <=> 2-Maleylacetate + NADPH + H+ (R02989, EC 1.3.1.32). Catalysed by maleylacetate reductase: M1425_0282.
- Nicotinate D-ribonucleotide <=> Nicotinate. Nicotinate D-ribonucleotide + Diphosphate + ADP + Orthophosphate <=> Nicotinate + 5-Phospho-alpha-D-ribose 1-diphosphate + ATP + H2O + H+ (R01724, EC 6.3.4.21). Catalysed by nicotinate phosphoribosyltransferase: M1425_1750.
- NAD+ <=> NADP+. ATP + NAD+ <=> ADP + NADP+ (R00104, EC 2.7.1.23). Catalysed by NAD+ kinase: M1425_0035.
- NAD+ <=> Nicotinamide. NAD+ + Histone N6-acetyl-L-lysine + H2O <=> Nicotinamide + Histone-L-lysine + O-Acetyl-ADP-ribose + H+ (R10633, EC 2.3.1.286). Catalysed by NAD-dependent protein deacetylase/lipoamidase: M1425_0267.
- NAD+ <=> Nicotinamide. NAD+ + Protein N6-acetyl-L-lysine + H2O <=> Nicotinamide + Protein lysine + O-Acetyl-ADP-ribose + H+ (R10634, EC 2.3.1.286). Catalysed by NAD-dependent protein deacetylase/lipoamidase: M1425_0267.
- dGDP <=> dGTP. dGTP + Pyruvate <=> dGDP + Phosphoenolpyruvate (R01858, EC 2.7.1.40). Catalysed by pyruvate kinase: M1425_1242.
- dCDP <=> dCMP. ATP + dCMP <=> ADP + dCDP (R01665, EC 2.7.4.25). Catalysed by CMP/dCMP kinase: M1425_1447.
- 4-Methyl-2-oxopentanoate <=> 3-Methylbutanoyl-CoA. 4-Methyl-2-oxopentanoate + CoA + 2 Oxidized ferredoxin <=> 3-Methylbutanoyl-CoA + CO2 + 2 Reduced ferredoxin + H+ (R08566, EC 1.2.7.7). Catalysed by 2-oxoisovalerate ferredoxin oxidoreductase alpha subunit: M1425_0372.
- Formate <=> CO2. Formate + NAD+ <=> H+ + CO2 + NADH (R00519, EC 1.17.1.9). Catalysed by formate dehydrogenase major subunit: M1425_2474.
- L-Citrulline <=> L-Arginine. L-Arginine + H2O <=> L-Citrulline + Ammonia (R00552, EC 3.5.3.6). Catalysed by arginine deiminase: M1425_1085.
- 4-Guanidinobutanamide <=> 4-Guanidinobutanoate. 4-Guanidinobutanamide + H2O <=> 4-Guanidinobutanoate + Ammonia (R03180, EC 3.5.1.4). Catalysed by amidase: M1425_0352.
- Indole <=> L-Tryptophan. L-Serine + Indole <=> L-Tryptophan + H2O (R00674, EC 4.2.1.20). Catalysed by tryptophan synthase alpha chain: M1425_1331; tryptophan synthase beta chain: M1425_1087, M1425_1332.
- D-Glucono-1,5-lactone <=> beta-D-Glucose. beta-D-Glucose + NAD+ <=> D-Glucono-1,5-lactone + NADH + H+ (R01520, EC 1.1.1.47). Catalysed by glucose 1-dehydrogenase: M1425_2650.
- D-Glucono-1,5-lactone <=> beta-D-Glucose. beta-D-Glucose + NADP+ <=> D-Glucono-1,5-lactone + NADPH + H+ (R01521, EC 1.1.1.47). Catalysed by glucose 1-dehydrogenase: M1425_2650.
- D-Glucono-1,5-lactone <=> D-Glucose. D-Glucose + NADP+ <=> D-Glucono-1,5-lactone + NADPH + H+ (R07147, EC 1.1.1.359). Catalysed by aldose 1-dehydrogenase [NAD(P)+]: M1425_2156, M1425_2315, M1425_2353.
- Thiamine <=> 5-(2-Hydroxyethyl)-4-methylthiazole + 4-Amino-5-hydroxymethyl-2-methylpyrimidine. Thiamine + H2O <=> 4-Amino-5-hydroxymethyl-2-methylpyrimidine + 5-(2-Hydroxyethyl)-4-methylthiazole + H+ (R02133, EC 3.5.99.2). Catalysed by thiaminase (transcriptional activator TenA): M1425_0023, M1425_2713.
- 4-Amino-5-aminomethyl-2-methylpyrimidine <=> 4-Amino-5-hydroxymethyl-2-methylpyrimidine. 4-Amino-5-aminomethyl-2-methylpyrimidine + H2O <=> 4-Amino-5-hydroxymethyl-2-methylpyrimidine + Ammonia (R09993, EC 3.5.99.2). Catalysed by thiaminase (transcriptional activator TenA): M1425_0023, M1425_2713.
- 3-Oxopimeloyl-CoA <=> Glutaryl-CoA. 3-Oxopimeloyl-CoA + CoA <=> Glutaryl-CoA + Acetyl-CoA (R05586, EC 2.3.1.16). Catalysed by acetyl-CoA acyltransferase: M1425_0287.
- Biotin <=> Biotinyl-5'-AMP. ATP + Biotin <=> Diphosphate + Biotinyl-5'-AMP (R01074, EC 6.3.4.15). Catalysed by BirA family transcriptional regulator, biotin operon repressor / biotin---[acetyl-CoA-carboxylase] ligase: M1425_1474.
- Biotinyl-5'-AMP <=> Holo-[carboxylase]. Biotinyl-5'-AMP + Apo-[carboxylase] <=> AMP + Holo-[carboxylase] (R05145, EC 6.3.4.15). Catalysed by BirA family transcriptional regulator, biotin operon repressor / biotin---[acetyl-CoA-carboxylase] ligase: M1425_1474.
- Starch <=> alpha-D-Glucose. Starch + H2O <=> D-Glucose + Starch (R01790, EC 3.2.1.3). Catalysed by glucoamylase: M1425_0261.
- Starch <=> Dextrin. Starch <=> Dextrin + Maltose (R02112, EC 3.2.1.1). Catalysed by alpha-amylase: M1425_1231.
- Maltodextrin <=> Maltose. Maltodextrin + H2O <=> Maltose (R11262, EC 3.2.1.1). Catalysed by alpha-amylase: M1425_1231.
- Maltose <=> D-Glucose. Maltose + H2O <=> 2 D-Glucose (R00028, EC 3.2.1.20). Catalysed by alpha-glucosidase: M1425_2307.
- S-Adenosyl-L-homocysteine <=> S-Inosyl-L-homocysteine. S-Adenosyl-L-homocysteine + H2O <=> S-Inosyl-L-homocysteine + Ammonia (R00193, EC 3.5.4.28). Catalysed by 5-methylthioadenosine/S-adenosylhomocysteine deaminase: M1425_1459.
- 4a-Hydroxytetrahydrobiopterin <=> Dihydrobiopterin. 4a-Hydroxytetrahydrobiopterin <=> Dihydrobiopterin + H2O (R04734, EC 4.2.1.96). Catalysed by 4a-hydroxytetrahydrobiopterin dehydratase: M1425_0005.
- Naringenin 7-O-beta-D-glucoside <=> Naringin. Naringin + H2O <=> Naringenin 7-O-beta-D-glucoside + beta-L-Rhamnose (R13064, EC 3.2.1.40). Catalysed by alpha-L-rhamnosidase: M1425_2334.
- Naringenin <=> Naringenin 7-O-beta-D-glucoside. Naringenin 7-O-beta-D-glucoside + H2O <=> Naringenin + beta-D-Glucose (R13081, EC 3.2.1.21). Catalysed by beta-glucosidase: M1425_2322.
- (2R)-3-Sulfolactate <=> Pyruvate. (2R)-3-Sulfolactate <=> Pyruvate + HSO3- (R07633, EC 4.4.1.24). Catalysed by (2R)-sulfolactate sulfo-lyase subunit alpha: M1425_0434; (2R)-sulfolactate sulfo-lyase subunit beta: M1425_0435.
- (S)-4-Hydroxymandelonitrile <=> Dhurrin. Dhurrin + H2O <=> (S)-4-Hydroxymandelonitrile + beta-D-Glucose (R10035, EC 3.2.1.21). Catalysed by beta-glucosidase: M1425_2322.
- Reduced FMN <=> Dimethylbenzimidazole. Reduced FMN + Oxygen <=> Dimethylbenzimidazole + D-Erythrose 4-phosphate + H2O (R09083, EC 1.13.11.79). Catalysed by 5,6-dimethylbenzimidazole synthase: M1425_2744.
- Reduced FMN <=> Prenylated FMNH2. Dimethylallyl phosphate + Reduced FMN <=> Prenylated FMNH2 + Orthophosphate (R11225, EC 2.5.1.129). Catalysed by flavin prenyltransferase: M1425_1668.
- Molybdoenzyme molybdenum cofactor <=> Guanylyl molybdenum cofactor. Molybdoenzyme molybdenum cofactor + GTP <=> Guanylyl molybdenum cofactor + Diphosphate (R11581, EC 2.7.7.77). Catalysed by molybdenum cofactor guanylyltransferase: M1425_1461.
- Molybdoenzyme molybdenum cofactor <=> Cytidylyl molybdenum cofactor. Molybdoenzyme molybdenum cofactor + CTP <=> Cytidylyl molybdenum cofactor + Diphosphate (R11582, EC 2.7.7.76). Catalysed by molybdenum cofactor cytidylyltransferase: M1425_0222.
- Propanoate <=> Propanoyl-CoA. ATP + Propanoate + CoA <=> ADP + Orthophosphate + Propanoyl-CoA (R00920, EC 6.2.1.13). Catalysed by acetate---CoA ligase (ADP-forming): M1425_0734.
- Propanoate <=> Propanoyl-CoA. ATP + Propanoate + CoA <=> AMP + Diphosphate + Propanoyl-CoA (R00925, EC 6.2.1.1). Catalysed by acetyl-CoA synthetase: M1425_0033, M1425_0661, M1425_0671, M1425_0681, M1425_0704, M1425_0804, M1425_0851, M1425_2445.
- myo-Inositol 4-phosphate <=> myo-Inositol. myo-Inositol 4-phosphate + H2O <=> myo-Inositol + Orthophosphate (R01186, EC 3.1.3.25). Catalysed by myo-inositol-1(or 4)-monophosphatase: M1425_0210.
- 3,4-Dihydroxymandelaldehyde <=> 3,4-Dihydroxyphenylethyleneglycol. 3,4-Dihydroxyphenylethyleneglycol + NAD+ <=> 3,4-Dihydroxymandelaldehyde + NADH + H+ (R04880, EC 1.1.1.1). Catalysed by alcohol dehydrogenase, propanol-preferring: M1425_0291, M1425_0394, M1425_0848.
- Creatinine <=> Creatine. Creatinine + H2O <=> Creatine (R01884, EC 3.5.2.10). Catalysed by creatinine amidohydrolase: M1425_2465.
- Creatinine <=> N-Methylhydantoin. Creatinine + H2O <=> N-Methylhydantoin + Ammonia (R02922, EC 3.5.4.21). Catalysed by cytosine/creatinine deaminase: M1425_2554.
- N-Methylhydantoin <=> N-Carbamoylsarcosine. ATP + N-Methylhydantoin + 2 H2O <=> ADP + Orthophosphate + N-Carbamoylsarcosine (R03187, EC 3.5.2.14). Catalysed by N-methylhydantoinase A: M1425_0555, M1425_2410; N-methylhydantoinase B: M1425_0554, M1425_2411.
- L-Glutamate 5-semialdehyde <=> L-Glutamate. L-Glutamate 5-semialdehyde + NAD+ + H2O <=> L-Glutamate + NADH + H+ (R00245, EC 1.2.1.88). Catalysed by 1-pyrroline-5-carboxylate dehydrogenase: M1425_0398.
- Lactose <=> alpha-D-Glucose + D-Galactose. Lactose + H2O <=> alpha-D-Glucose + D-Galactose (R01678, EC 3.2.1.23). Catalysed by beta-galactosidase: M1425_2338.
- sn-Glycerol 3-phosphate <=> Glycerol. ATP + Glycerol <=> ADP + sn-Glycerol 3-phosphate (R00847, EC 2.7.1.30). Catalysed by glycerol kinase: M1425_0503.
- sn-Glycerol 3-phosphate <=> Glycerone phosphate. sn-Glycerol 3-phosphate + FAD <=> Glycerone phosphate + FADH2 (R00848, EC 1.1.5.3). Catalysed by glycerol-3-phosphate dehydrogenase: M1425_0314; glycerol-3-phosphate dehydrogenase subunit C: M1425_2669.
- [Glycine cleavage system H]-N6-octanoyl-L-lysine <=> Dihydrolipoylprotein (R12691). Catalysed by lipoyl synthase: M1425_1113; lipoyl synthase: M1425_1112.
- N-Acetyl-D-glucosamine 6-phosphate <=> D-Glucosamine 6-phosphate. N-Acetyl-D-glucosamine 6-phosphate + H2O <=> D-Glucosamine 6-phosphate + Acetate (R02059, EC 3.5.1.25). Catalysed by N-acetylglucosamine-6-phosphate deacetylase: M1425_2641.
- D-Glucose 6-phosphate <=> D-Fructose 6-phosphate (R00771, EC 5.3.1.9). Catalysed by glucose/mannose-6-phosphate isomerase: M1425_0092.
- D-Glucose 6-phosphate <=> 1D-myo-Inositol 3-phosphate (R07324, EC 5.5.1.4). Catalysed by myo-inositol-1-phosphate synthase: M1425_1334, M1425_1770.
- Lactosylceramide <=> Glucosylceramide. Lactosylceramide + H2O <=> Glucosylceramide + D-Galactose (R03355, EC 3.2.1.23). Catalysed by beta-galactosidase: M1425_2338.
- Glutathione <=> Cys-Gly. Glutathione + H2O <=> Cys-Gly + L-Glutamate (R00494, EC 3.4.19.13). Catalysed by gamma-glutamyltranspeptidase / glutathione hydrolase: M1425_2143.
- Glutathione <=> (5-L-Glutamyl)-L-amino acid. Glutathione + L-Amino acid <=> Cys-Gly + (5-L-Glutamyl)-L-amino acid (R01262, EC 2.3.2.2). Catalysed by gamma-glutamyltranspeptidase / glutathione hydrolase: M1425_2143.
- R-S-Glutathione <=> R-S-Cysteinylglycine. R-S-Glutathione + H2O <=> R-S-Cysteinylglycine + L-Glutamate (R03916, EC 2.3.2.2). Catalysed by gamma-glutamyltranspeptidase / glutathione hydrolase: M1425_2143.
- Peptide <=> L-Proline. Peptide + H2O <=> L-Proline + Peptide (R00135, EC 3.4.11.5). Catalysed by proline iminopeptidase: M1425_2247.
- L-Asparagine <=> L-Aspartate. L-Asparagine + H2O <=> L-Aspartate + Ammonia (R00485, EC 3.5.1.1). Catalysed by L-asparaginase / beta-aspartyl-peptidase: M1425_0147.
- ITP <=> IDP. ITP + H2O <=> IDP + Orthophosphate (R00719, EC 3.6.1.73). Catalysed by inosine/xanthosine triphosphatase: M1425_0048.
- ITP <=> IMP. ITP + H2O <=> IMP + Diphosphate (R00720, EC 3.6.1.66). Catalysed by XTP/dITP diphosphohydrolase: M1425_1675.
- ITP <=> IDP. ATP + IDP <=> ADP + ITP (R00722, EC 2.7.4.6). Catalysed by nucleoside-diphosphate kinase: M1425_1908.
- Ethanol <=> Acetaldehyde. Ethanol + NAD+ <=> Acetaldehyde + NADH + H+ (R00754, EC 1.1.1.1). Catalysed by alcohol dehydrogenase, propanol-preferring: M1425_0291, M1425_0394, M1425_0848.
- D-Sorbitol <=> D-Fructose. D-Sorbitol + NAD+ <=> D-Fructose + NADH + H+ (R00875, EC 1.1.1.14). Catalysed by L-iditol 2-dehydrogenase: M1425_2130.
- Dolichyl phosphate D-mannose <=> GDP-mannose + Dolichyl phosphate. GDP-mannose + Dolichyl phosphate <=> GDP + Dolichyl phosphate D-mannose (R01009, EC 2.4.1.83). Catalysed by dolichol-phosphate mannosyltransferase: M1425_2126.
- D-Ribose <=> D-Ribose 5-phosphate. ATP + D-Ribose <=> ADP + D-Ribose 5-phosphate (R01051, EC 2.7.1.15). Catalysed by ribokinase: M1425_0238, M1425_2111.
- ADP-ribose <=> D-Ribose 5-phosphate. ADP-ribose + H2O <=> AMP + D-Ribose 5-phosphate (R01054, EC 3.6.1.13, 3.6.1.-). Catalysed by ADP-ribose diphosphatase: M1425_2784.
- 2-Oxosuccinamate <=> Oxaloacetate. 2-Oxosuccinamate + H2O <=> Oxaloacetate + Ammonia (R00348, EC 3.5.1.3). Catalysed by omega-amidase: M1425_2084.
- 5-Methylcytosine <=> Thymine. 5-Methylcytosine + H2O <=> Thymine + Ammonia (R01411, EC 3.5.4.1). Catalysed by cytosine/creatinine deaminase: M1425_2554.
- 2-Dehydro-3-deoxy-D-xylonate <=> D-Arabinonate. D-Arabinonate <=> 2-Dehydro-3-deoxy-D-xylonate + H2O (R03032, EC 4.2.1.5). Catalysed by D-arabinonate dehydratase: M1425_2241.
- D-Arabinono-1,4-lactone <=> D-Arabinose. D-Arabinose + NADP+ <=> D-Arabinono-1,4-lactone + NADPH + H+ (R01575, EC 1.1.1.427). Catalysed by D-arabinose 1-dehydrogenase (NADP+): M1425_0567.
- 2-Dehydro-3-deoxy-D-xylonate <=> 2,5-Dioxopentanoate. 2-Dehydro-3-deoxy-D-xylonate <=> 2,5-Dioxopentanoate + H2O (R09186, EC 4.2.1.141). Catalysed by 2-dehydro-3-deoxy-D-arabinonate dehydratase: M1425_2245.
- Cob(I)alamin <=> Cobamide coenzyme. ATP + Cob(I)alamin <=> Triphosphate + Cobamide coenzyme (R01492, EC 2.5.1.17). Catalysed by cob(I)alamin adenosyltransferase: M1425_1543, M1425_1727.
- O-Acetyl-L-homoserine <=> L-Homocysteine. O-Acetyl-L-homoserine + Thiosulfate + Thioredoxin + H+ <=> L-Homocysteine + Sulfite + Thioredoxin disulfide + Acetate (R02026). Catalysed by cystathionine gamma-synthase: M1425_0165.
- Nicotinamide D-ribonucleotide <=> NAD+. ATP + Nicotinamide D-ribonucleotide <=> Diphosphate + NAD+ (R00137, EC 2.7.7.1). Catalysed by nicotinamide-nucleotide adenylyltransferase: M1425_1885.
- L-Rhamnonate <=> 2-Dehydro-3-deoxy-L-rhamnonate. L-Rhamnonate <=> 2-Dehydro-3-deoxy-L-rhamnonate + H2O (R03774, EC 4.2.1.90). Catalysed by L-rhamnonate dehydratase: M1425_0566.
- beta-D-Fructose 6-phosphate <=> alpha-D-Glucose 6-phosphate. alpha-D-Glucose 6-phosphate <=> beta-D-Fructose 6-phosphate (R02740, EC 5.3.1.9). Catalysed by glucose/mannose-6-phosphate isomerase: M1425_0092.
- 2-Deoxy-D-ribose 5-phosphate <=> Deoxyribose. 2-Deoxy-D-ribose 5-phosphate + ADP <=> Deoxyribose + ATP (R02750, EC 2.7.1.15). Catalysed by ribokinase: M1425_0238, M1425_2111.
- 3-Oxoacyl-[acyl-carrier protein] <=> (3R)-3-Hydroxyacyl-[acyl-carrier protein]. (3R)-3-Hydroxyacyl-[acyl-carrier protein] + NADP+ <=> 3-Oxoacyl-[acyl-carrier protein] + NADPH + H+ (R02767, EC 1.1.1.100). Catalysed by 3-oxoacyl-[acyl-carrier protein] reductase: M1425_0086, M1425_0100, M1425_0290, M1425_1249, M1425_2249.
- XTP <=> Xanthosine 5'-phosphate. XTP + H2O <=> Xanthosine 5'-phosphate + Diphosphate (R02720, EC 3.6.1.66). Catalysed by XTP/dITP diphosphohydrolase: M1425_1675.
- Vinylacetyl-CoA <=> Crotonoyl-CoA (R03031, EC 5.3.3.3). Catalysed by 4-hydroxybutyryl-CoA dehydratase / vinylacetyl-CoA-Delta-isomerase: M1425_0293, M1425_2585.
- O-Acetyl-L-homoserine <=> L-Cystathionine. O-Acetyl-L-homoserine + L-Cysteine <=> L-Cystathionine + Acetate (R03217, EC 2.5.1.48). Catalysed by cystathionine gamma-synthase: M1425_0165.
- 3-Hydroxyphenylacetate <=> 3,4-Dihydroxyphenylacetate. 3-Hydroxyphenylacetate + Oxygen + NADH + H+ <=> 3,4-Dihydroxyphenylacetate + NAD+ + H2O (R03299, EC 1.14.14.9). Catalysed by 4-hydroxyphenylacetate 3-monooxygenase: M1425_0686.
- 2-Carboxy-2,5-dihydro-5-oxofuran-2-acetate <=> 2-Oxo-2,3-dihydrofuran-5-acetate. 2-Carboxy-2,5-dihydro-5-oxofuran-2-acetate <=> 2-Oxo-2,3-dihydrofuran-5-acetate + CO2 (R03470, EC 4.1.1.44). Catalysed by 4-carboxymuconolactone decarboxylase: M1425_2428.
- Carbamate <=> Carbamoyl phosphate. ATP + Carbamate <=> ADP + Carbamoyl phosphate (R01395, EC 6.3.5.5). Catalysed by carbamoyl-phosphate synthase large subunit: M1425_1493; carbamoyl-phosphate synthase small subunit: M1425_1494.
- L-Selenocysteine <=> L-Alanine + Hydrogen selenide. L-Selenocysteine + Reduced acceptor <=> Hydrogen selenide + L-Alanine + Acceptor (R03599, EC 4.4.1.16). Catalysed by cysteine desulfurase / selenocysteine lyase: M1425_0032.
- Phylloquinone <=> Phylloquinol. Phylloquinone + NADH + H+ <=> Phylloquinol + NAD+ (R03816, EC 1.6.5.2). Catalysed by NAD(P)H dehydrogenase (quinone): M1425_2215.
- Glutaminyl-tRNA <=> L-Glutamyl-tRNA(Gln). Glutaminyl-tRNA + L-Glutamate + Orthophosphate + ADP <=> L-Glutamyl-tRNA(Gln) + L-Glutamine + ATP + H2O (R03905, EC 6.3.5.7). Catalysed by aspartyl-tRNA(Asn)/glutamyl-tRNA(Gln) amidotransferase subunit A: M1425_1269, M1425_1377; aspartyl-tRNA(Asn)/glutamyl-tRNA(Gln) amidotransferase subunit B: M1425_1904; aspartyl-tRNA(Asn)/glutamyl-tRNA(Gln) amidotransferase subunit C: M1425_1268; glutamyl-tRNA(Gln) amidotransferase subunit E: M1425_1290; glutamyl-tRNA(Gln) amidotransferase subunit D: M1425_1289.
- 2-Hydroxyglutarate <=> 2-Hydroxyglutaryl-CoA. Acetyl-CoA + 2-Hydroxyglutarate <=> Acetate + 2-Hydroxyglutaryl-CoA (R04000, EC 2.8.3.12). Catalysed by glutaconate CoA-transferase, subunit A: M1425_1141; glutaconate CoA-transferase, subunit B: M1425_1140.
- 3-Hydroxyisovaleryl-CoA <=> 3-Methylcrotonyl-CoA. 3-Hydroxyisovaleryl-CoA <=> 3-Methylcrotonyl-CoA + H2O (R04137, EC 4.2.1.17). Catalysed by enoyl-CoA hydratase: M1425_2688.
- (2S,3S)-3-Hydroxy-2-methylbutanoyl-CoA <=> 2-Methylbut-2-enoyl-CoA. (2S,3S)-3-Hydroxy-2-methylbutanoyl-CoA <=> 2-Methylbut-2-enoyl-CoA + H2O (R04204, EC 4.2.1.17). Catalysed by enoyl-CoA hydratase: M1425_2688.
- 2-Methylbut-2-enoyl-CoA <=> (S)-2-Methylbutanoyl-CoA. (S)-2-Methylbutanoyl-CoA + Acceptor <=> 2-Methylbut-2-enoyl-CoA + Reduced acceptor (R03172, EC 1.3.8.7). Catalysed by acyl-CoA dehydrogenase: M1425_2222.
- Phenylpropanoate <=> cis-3-(Carboxy-ethyl)-3,5-cyclo-hexadiene-1,2-diol. Phenylpropanoate + Oxygen + NADH + H+ <=> cis-3-(Carboxy-ethyl)-3,5-cyclo-hexadiene-1,2-diol + NAD+ (R06782, EC 1.14.12.19). Catalysed by 3-phenylpropionate/trans-cinnamate dioxygenase ferredoxin reductase component: M1425_0334.
- L-Selenocysteine <=> L-Selenocystathionine. O-Phosphorylhomoserine + L-Selenocysteine <=> L-Selenocystathionine + Orthophosphate (R04944, EC 2.5.1.48). Catalysed by cystathionine gamma-synthase: M1425_0165.
- Selenohomocysteine <=> L-Selenomethionine. Selenohomocysteine + 5-Methyltetrahydropteroyltri-L-glutamate <=> L-Selenomethionine + Tetrahydropteroyltri-L-glutamate (R09365, EC 2.1.1.14). Catalysed by 5-methyltetrahydropteroyltriglutamate--homocysteine methyltransferase: M1425_1696, M1425_1697.
- L-Selenomethionine <=> Selenomethionyl-tRNA(Met). ATP + L-Selenomethionine + tRNA(Met) <=> AMP + Diphosphate + Selenomethionyl-tRNA(Met) (R04773, EC 6.1.1.10). Catalysed by methionyl-tRNA synthetase: M1425_1570.
- L-Selenocysteine <=> L-Selenocystathionine. O-Succinyl-L-homoserine + L-Selenocysteine <=> L-Selenocystathionine + Succinate (R04946, EC 2.5.1.48). Catalysed by cystathionine gamma-synthase: M1425_0165.
- D-Urobilinogen <=> Bilirubin beta-diglucuronide. Bilirubin beta-diglucuronide + 2 H2O + 3 Reduced acceptor <=> D-Urobilinogen + 2 D-Glucuronate + 3 Acceptor (R04979, EC 3.2.1.31). Catalysed by beta-glucuronidase: M1425_2319.
- trans-3-Chloroallyl aldehyde <=> trans-3-Chloro-2-propene-1-ol. trans-3-Chloro-2-propene-1-ol + NAD+ <=> trans-3-Chloroallyl aldehyde + NADH + H+ (R05233, EC 1.1.1.1). Catalysed by alcohol dehydrogenase, propanol-preferring: M1425_0291, M1425_0394, M1425_0848.
- cis-3-Chloroallyl aldehyde <=> cis-3-Chloro-2-propene-1-ol. cis-3-Chloro-2-propene-1-ol + NAD+ <=> cis-3-Chloroallyl aldehyde + NADH + H+ (R05234, EC 1.1.1.1). Catalysed by alcohol dehydrogenase, propanol-preferring: M1425_0291, M1425_0394, M1425_0848.
- Chloroacetic acid <=> Glycolate. Chloroacetic acid + H2O <=> Glycolate + Hydrochloric acid (R05287, EC 3.8.1.2). Catalysed by 2-haloacid dehalogenase: M1425_1072.
- 2-Chloromaleylacetate <=> 2-Maleylacetate. 2-Chloromaleylacetate + NADH <=> 2-Maleylacetate + NAD+ + Cl- (R05355, EC 1.3.1.32). Catalysed by maleylacetate reductase: M1425_0282.
- cis-2-Chloro-4-carboxymethylenebut-2-en-1,4-olide <=> 2-Chloromaleylacetate. cis-2-Chloro-4-carboxymethylenebut-2-en-1,4-olide + H2O <=> 2-Chloromaleylacetate (R05511, EC 3.1.1.45). Catalysed by carboxymethylenebutenolidase: M1425_0472.
- Cobalt-precorrin 3 <=> Cobalt-precorrin 4. Cobalt-precorrin 3 + S-Adenosyl-L-methionine <=> Cobalt-precorrin 4 + S-Adenosyl-L-homocysteine (R05809, EC 2.1.1.131). Catalysed by precorrin-3B C17-methyltransferase / cobalt-factor III methyltransferase: M1425_0112.
- (R)-Lipoate <=> Lipoyl-AMP. ATP + (R)-Lipoate <=> Diphosphate + Lipoyl-AMP (R07770, EC 6.3.1.20). Catalysed by lipoate---protein ligase: M1425_1114, M1425_1159, M1425_2211, M1425_2214.
- 4-Fluoromuconolactone <=> 2-Maleylacetate. 4-Fluoromuconolactone + H2O <=> 2-Maleylacetate + Hydrofluoric acid (R08121, EC 3.1.1.45). Catalysed by carboxymethylenebutenolidase: M1425_0472.
- Linamarin <=> Acetone cyanohydrin. Linamarin + H2O <=> Acetone cyanohydrin + beta-D-Glucose (R10040, EC 3.2.1.21). Catalysed by beta-glucosidase: M1425_2322.
- (R)-Lipoate <=> Enzyme N6-(lipoyl)lysine. ATP + (R)-Lipoate + [Lipoyl-carrier protein]-L-lysine <=> Protein N6-(lipoyl)lysine + AMP + Diphosphate (R11143, EC 6.3.1.20). Catalysed by lipoate---protein ligase: M1425_1114, M1425_1159, M1425_2211, M1425_2214.
- (R)-Lipoate <=> Lipoylprotein. ATP + (R)-Lipoate + Glycine cleavage system H <=> Lipoylprotein + AMP + Diphosphate (R12433, EC 6.3.1.20). Catalysed by lipoate---protein ligase: M1425_1114, M1425_1159, M1425_2211, M1425_2214.
- Dihydrolipoate <=> Dihydrolipoyl-AMP. ATP + Dihydrolipoate <=> Dihydrolipoyl-AMP + Diphosphate (R12434). Catalysed by lipoate---protein ligase: M1425_1114, M1425_1159, M1425_2211, M1425_2214.
- Daidzin <=> Daidzein. Daidzin + H2O <=> Daidzein + beta-D-Glucose (R13051, EC 3.2.1.21). Catalysed by beta-glucosidase: M1425_2322.

Other genes on the map
- M1425_0780: plasma-membrane proton-efflux P-type ATPase [K01535; EC 7.1.2.1]
- M1425_1566: ATP synthase, A subunit [K02117; EC 7.1.2.2, 7.2.2.1]
- M1425_1565: ATP synthase, B subunit [K02118]
- M1425_1564: V-type ATPase, D subunit [K02120]
- M1425_1567: H+transporting two-sector ATPase E subunit [K02121]
- M1425_1568: Vacuolar H+transporting two-sector ATPase Fsubunit [K02122]
- M1425_1569: V-type ATPase 116 kDa subunit [K02123]
- M1425_1562: H+transporting two-sector ATPase C subunit [K02124]
- M1425_0762: TQO small subunit DoxA domain protein [K16936; EC 1.8.5.2]
- M1425_0763: TQO small subunit DoxD [K16937; EC 1.8.5.2]
- M1425_2658: quinol oxidase (SoxABC), cytochrome b subunit, C-terminal part (SoxC) [K24007]
- M1425_2657: Cytochrome b/b6 domain protein [K24008]
- M1425_2656: cytochrome c oxidase subunit I [K24009; EC 7.1.1.4]
- M1425_2655: cytochrome c oxidase subunit II [K24010; EC 7.1.1.4]
- M1425_2378: Cytochrome-c oxidase [K24011; EC 7.1.1.4]

Modules complete in this genome
- Shikimate pathway, phosphoenolpyruvate + erythrose-4P => chorismate (M00022)
- Tryptophan biosynthesis, chorismate => tryptophan (M00023)
- C10-C20 isoprenoid biosynthesis, bacteria (M00364)
- C10-C20 isoprenoid biosynthesis, archaea (M00365)
- Lysine biosynthesis, mediated by LysW, 2-aminoadipate => lysine (M00031)
- Adenine ribonucleotide biosynthesis, IMP => ADP,ATP (M00049)
- De novo pyrimidine biosynthesis, glutamine (+ PRPP) => UMP (M00051)
- Pyrimidine ribonucleotide biosynthesis, UMP => UDP/UTP,CDP/CTP (M00052)
- Non-phosphorylative Entner-Doudoroff pathway, gluconate/galactonate => glycerate (M00309)
- Deoxyribonucleotide biosynthesis, ADP/GDP/CDP/UDP => dATP/dGTP/dCTP/dUTP (M00053)
- beta-Oxidation, acyl-CoA synthesis (M00086)
- Succinate dehydrogenase, prokaryotes (M00149)
- Citrate cycle, first carbon oxidation, oxaloacetate => 2-oxoglutarate (M00010)
- Citrate cycle, second carbon oxidation, 2-oxoglutarate => oxaloacetate (M00011)
- Glyoxylate cycle (M00012)
- Glycolysis, core module involving three-carbon compounds (M00002)
- Gluconeogenesis, oxaloacetate => fructose-6P (M00003)
- PRPP biosynthesis, ribose-5P => PRPP (M00005)
- Hydroxypropionate-hydroxybutylate cycle (M00375)
- Citrate cycle (TCA cycle, Krebs cycle) (M00009)
- Threonine biosynthesis, aspartate => homoserine => threonine (M00018)
- C5 isoprenoid biosynthesis, mevalonate pathway (M00095)
- Lycopene biosynthesis, geranylgeranyl-PP => lycopene (M00097)
- Propanoyl-CoA metabolism, propanoyl-CoA => succinyl-CoA (M00741)
- Ornithine biosynthesis, mediated by LysW, glutamate => ornithine (M00763)
- Glycine cleavage system (M00621)
- Semi-phosphorylative Entner-Doudoroff pathway, gluconate/galactonate => glycerate-3P (M00633)
- Pentose phosphate pathway, archaea, fructose-6P => ribose-5P (M00580)
- Leucine biosynthesis, 2-oxoisovalerate => 2-oxoisocaproate (M00432)
- CAM (Crassulacean acid metabolism), dark (M00168)
- Pyruvate oxidation, pyruvate => acetyl-CoA (M00307)
- Arginine biosynthesis, ornithine => arginine (M00844)
- dTDP-L-Rha biosynthesis, Glc-1P => dTDP-L-Rha (M00793)
- Molybdenum cofactor biosynthesis, GTP => molybdenum cofactor (M00880)
- UDP-GlcNAc biosynthesis, prokaryotes, Fru-6P => UDP-GlcNAc (M00909)
- Pyridoxal phosphate biosynthesis, R5P + glyceraldehyde-3P + glutamine => pyridoxal-P (M00916)
- Thiamine biosynthesis, archaea, AIR (+ NAD+) => TMP/TPP (M00896)
- UDP-GalNAc biosynthesis, Fru-6P => UDP-GalNAc (M01002)
- GDP-Man biosynthesis, Fru-6P => GDP-Man (M01000)
- Sulfur reduction, sulfur => sulfide (M00986)

Related pathways
- Glycolysis / Gluconeogenesis; Citrate cycle (TCA cycle); Pentose phosphate pathway; Pentose and glucuronate interconversions; Fructose and mannose metabolism; Galactose metabolism; Ascorbate and aldarate metabolism; Fatty acid biosynthesis; Fatty acid degradation; Ubiquinone and other terpenoid-quinone biosynthesis; Oxidative phosphorylation; Arginine biosynthesis; Purine metabolism; Pyrimidine metabolism; Alanine, aspartate and glutamate metabolism; Glycine, serine and threonine metabolism; Monobactam biosynthesis; Cysteine and methionine metabolism; Valine, leucine and isoleucine degradation; Valine, leucine and isoleucine biosynthesis; Lysine biosynthesis; Lysine degradation; Arginine and proline metabolism; Histidine metabolism; Tyrosine metabolism; Phenylalanine metabolism; Chlorocyclohexane and chlorobenzene degradation; Benzoate degradation; Fluorobenzoate degradation; Tryptophan metabolism; Phenylalanine, tyrosine and tryptophan biosynthesis; Novobiocin biosynthesis; beta-Alanine metabolism; Taurine and hypotaurine metabolism; Selenocompound metabolism; Cyanoamino acid metabolism; D-Amino acid metabolism; Glutathione metabolism; Starch and sucrose metabolism; Other glycan degradation; Amino sugar and nucleotide sugar metabolism; Streptomycin biosynthesis; Polyketide sugar unit biosynthesis; Acarbose and validamycin biosynthesis; Teichoic acid biosynthesis; Glycerolipid metabolism; Inositol phosphate metabolism; Glycerophospholipid metabolism; alpha-Linolenic acid metabolism; Pyruvate metabolism; Toluene degradation; Chloroalkane and chloroalkene degradation; Naphthalene degradation; Aminobenzoate degradation; Glyoxylate and dicarboxylate metabolism; Propanoate metabolism; Styrene degradation; Butanoate metabolism; C5-Branched dibasic acid metabolism; One carbon pool by folate; Methane metabolism; Carbon fixation by Calvin cycle; Other carbon fixation pathways; Thiamine metabolism; Riboflavin metabolism; Vitamin B6 metabolism; Nicotinate and nicotinamide metabolism; Pantothenate and CoA biosynthesis; Biotin metabolism; Lipoic acid metabolism; Folate biosynthesis; Porphyrin metabolism; Terpenoid backbone biosynthesis; Carotenoid biosynthesis; Pinene, camphor and geraniol degradation; Nitrogen metabolism; Sulfur metabolism; Degradation of flavonoids; Biosynthesis of various plant secondary metabolites
